*Transport, Endoplasmic Reticular in Leishmania major strain Friedlin
Subsystem of iAC560modified (desmondlun/MOST), a genome-scale metabolic model of Leishmania major strain Friedlin. It holds 39 reactions.

1. 12dgr LM transport (12DGRter)
   1 2 Diacylglycerol L major [cytosol] <=> 1 2 Diacylglycerol L major [endoplasmic_Reticulum]

2. acdcoa transport (ACDCOAter)
   Arachidonyl CoA C204 CoA [cytosol] <=> Arachidonyl CoA C204 CoA [endoplasmic_Reticulum]

3. acoa transport (ACOAter)
   Acyl CoA [cytosol] <=> Acyl CoA [endoplasmic_Reticulum]

4. S-adenosyl-L-homocysteine reversible transport, endoplasmic reticular (AHCYSter)
   S Adenosyl L homocysteine [cytosol] <=> S Adenosyl L homocysteine [endoplasmic_Reticulum]

5. S-Adenosyl-L-methionine reversible transport, endoplasmic reticular (AMETter)
   S Adenosyl L methionine [cytosol] <=> S Adenosyl L methionine [endoplasmic_Reticulum]

6. amp tranpsort (AMPter)
   AMP [cytosol] <=> AMP [endoplasmic_Reticulum]

7. btcoa transport (BTCOAter)
   Butanoyl CoA [cytosol] <=> Butanoyl CoA [endoplasmic_Reticulum]

8. chsterol transport (CHSTEROLter)
   Cholesterol [cytosol] <=> Cholesterol [endoplasmic_Reticulum]

9. CO2 transport (diffusion), endoplasmic reticular (CO2ter)
   CO2 [cytosol] <=> CO2 [endoplasmic_Reticulum]

10. Coa transport (COAter)
   CoA [cytosol] <=> CoA [endoplasmic_Reticulum]

11. dcotcoa transport (DCOTCOAter)
   7 10 13 16 Docosotetranoyl CoA n 2247 10 13 16CoA [cytosol] <=> 7 10 13 16 Docosotetranoyl CoA n 2247 10 13 16CoA [endoplasmic_Reticulum]

12. dgdp transport (DGDPter)
   dGDP [cytosol] <=> dGDP [endoplasmic_Reticulum]

13. dgmp transport (DGMPter)
   dGMP [cytosol] <=> dGMP [endoplasmic_Reticulum]

14. dsmsterol transport (DSMSTEROLter)
   desmosterol [cytosol] <=> desmosterol [endoplasmic_Reticulum]

15. ergosterol endoplasmic reticular transport (ERGSTter)
   Ergosterol [endoplasmic_Reticulum] <=> Ergosterol [cytosol]

16. ethap transport (ETHAPter)
   Ethanolamine phosphate [cytosol] <=> Ethanolamine phosphate [endoplasmic_Reticulum]

17. for transport (FORter)
   Formate [cytosol] <=> Formate [endoplasmic_Reticulum]

18. gdpman transport (GDPMANter)
   GDP D mannose [cytosol] <=> GDP D mannose [endoplasmic_Reticulum]

19. gmp transport (GMPter)
   GMP [cytosol] <=> GMP [endoplasmic_Reticulum]

20. H2O endoplasmic reticulum transport (H2Oter)
   H2O [cytosol] <=> H2O [endoplasmic_Reticulum]

21. hdca transport (HDCAter)
   hexadecanoate n C160 [cytosol] <=> hexadecanoate n C160 [endoplasmic_Reticulum]

22. hxdcal transport (HXDCALter)
   Hexadecanal [cytosol] <=> Hexadecanal [endoplasmic_Reticulum]

23. Hydrogen transport (Her)
   H [cytosol] <=> H [endoplasmic_Reticulum]

24. Inosine reversible transport endoplasmic reticular (INSter)
   Inosine [cytosol] <=> Inosine [endoplasmic_Reticulum]

25. malcoa transport (MALCOAter)
   Malonyl CoA [cytosol] <=> Malonyl CoA [endoplasmic_Reticulum]

26. mip2c transport (MIP2Cter)
   mannose inositol P 2 ceramide [cytosol] <=> mannose inositol P 2 ceramide [endoplasmic_Reticulum]

27. nadh transport (NADHter)
   Nicotinamide adenine dinucleotide reduced [cytosol] <=> Nicotinamide adenine dinucleotide reduced [endoplasmic_Reticulum]

28. nad transport (NADter)
   NAD+ [cytosol] <=> NAD+ [endoplasmic_Reticulum]

29. nh4 transport (NH4ter)
   Ammonium [cytosol] <=> Ammonium [endoplasmic_Reticulum]

30. O2 endoplamic reticulum transport (O2ter)
   O2 [cytosol] <=> O2 [endoplasmic_Reticulum]

31. pi transport (PIter)
   Phosphate [cytosol] <=> Phosphate [endoplasmic_Reticulum]

32. PMTCOA transport (PMTCOAter)
   Palmitoyl CoA n C160CoA [cytosol] <=> Palmitoyl CoA n C160CoA [endoplasmic_Reticulum]

33. phosphatidyl-1D-myo-insoitol transport (PTD1INOter)
   phosphatidyl 1D myo inositol L major [cytosol] <=> phosphatidyl 1D myo inositol L major [endoplasmic_Reticulum]

34. Serine transport (SERter)
   L Serine [cytosol] <=> L Serine [endoplasmic_Reticulum]

35. sph1p transport (SPH1Pter)
   Sphinganine 1 phosphate [cytosol] <=> Sphinganine 1 phosphate [endoplasmic_Reticulum]

36. squalene endoplamic reticular transport (SQLter)
   Squalene [cytosol] <=> Squalene [endoplasmic_Reticulum]

37. strcoa transport (STRCOAter)
   Stearyl CoA n C180CoA [cytosol] <=> Stearyl CoA n C180CoA [endoplasmic_Reticulum]

38. tdcoa transport (TDCOAter)
   Tetradecanoyl CoA n C140CoA [cytosol] <=> Tetradecanoyl CoA n C140CoA [endoplasmic_Reticulum]

39. zymst transport (ZYMSTter)
   Zymosterol [cytosol] <=> Zymosterol [endoplasmic_Reticulum]